Lysine metabolism in Escherichia coli O104 H4 str 11 4522
Subsystem of AGORA2 Escherichia coli O104 H4 str 11 4522, a genome-scale metabolic model of Escherichia coli O104 H4 str 11 4522, version 2.01. It holds 21 reactions and 24 genes.

reaction | equation | compartment | EC | gene rule | PMID
Lysine biosynthesis AAA pathway 2/AcetylCoA to Lysine | N2-Acetyl-L-aminoadipyl-delta-phosphate + NADPH → N2-Acetyl-L-aminoadipate semialdehyde + NADP+ + phosphate | cytosol | - | EUIG_RS14695 or WP_000799956.1 or WP_001289162.1 | -
N2-(D-1-carboxylethyl)-L-lysine:NADP+ oxidoreductase (L-lysine-forming) | H2O + Lysopine + NADP+ ⇌ H+ + L-lysine + NADPH + Pyruvate | cytosol | - | WP_001295331.1 or EUIG_RS07435 | -
Lysine 2,3-aminomutase (EC 5.4.3.2) | L-lysine ⇌ (3S)-3,6-Diaminohexanoate | cytosol | 5.4.3.2 | EUIG_RS10640 | -
lysine decarboxylase | H+ + L-lysine → 1,5-Diaminopentane + CO2 | cytosol | 4.1.1.18 | (WP_000978647.1 or WP_001295380.1) or EUIG_RS10855 or EUIG_RS08480 | -
Cadaverine aminotranferase | 1,5-Diaminopentane + 2-Oxoglutarate → L-glutamate + H2O + H+ + Piperideine | cytosol | - | - | -
5-aminopentanoate:2-oxoglutarate aminotransferase | 5-Aminopentanoate + 2-Oxoglutarate ⇌ L-glutamate + 5-Oxopentanoate | cytosol | 2.6.1.48 | - | -
succinyldiaminopimelate transaminase | 2-Oxoglutarate + N-Succinyl-LL-2,6-diaminoheptanedioate ⇌ L-glutamate + N-Succinyl-2-L-amino-6-oxoheptanedioate | cytosol | 2.6.1.17 | 1068615.3.2091_8.peg | -
glutarate-semialdehyde:NAD+ oxidoreductase | H2O + NAD+ + 5-Oxopentanoate ⇌ Glutarate + 2 H+ + NADH | cytosol | 1.2.1.20 | - | -
glutaryl-CoA synthetase | ATP + CoA + Glutarate → ADP + glutaryl-CoA(5-) + phosphate | cytosol | 6.2.1.6 | - | -
Piperideine dehydrogenase | 2 H2O + NAD+ + Piperideine → 5-Aminopentanoate + H+ + NADH | cytosol | 1.5.1 | - | -
Lysine racemase | L-lysine ⇌ D-lysine | cytosol | - | EUIG_RS20390 or EUIG_RS12255 | -
D-2,6-Diaminohexanoic acid 5,6-aminomutase | D-lysine ⇌ 2,5-Diaminohexanoate | cytosol | - | WP_000045290.1 | -
4-hydroxy-tetrahydrodipicolinate synthase | L-Aspartate 4-semialdehyde + Pyruvate ⇌ 4-hydroxy-tetrahydrodipicolinate + H2O + H+ | cytosol | - | 1068615.3.1122.peg | -
4-hydroxy-tetrahydrodipicolinate reductase | 4-hydroxy-tetrahydrodipicolinate + H+ + NADH ⇌ H2O + NAD+ + 2,3,4,5-Tetrahydrodipicolinate | cytosol | - | 1068615.3.3341.peg | -
tetrahydrodipicolinate succinylase | H2O + Succinyl-CoA + 2,3,4,5-Tetrahydrodipicolinate → CoA + N-Succinyl-2-L-amino-6-oxoheptanedioate | cytosol | 2.3.1.117 | 1068615.3.3482.peg | -
N-acetyl-L,L-diaminopimelate deacetylase | H2O + N6-Acetyl-LL-2,6-diaminoheptanedioate ⇌ LL-2,6-Diaminoheptanedioate + Acetate | cytosol | 3.5.1.47 | 1068615.3.2645_17.peg | -
diaminopimelate epimerase | LL-2,6-Diaminoheptanedioate ⇌ meso-2,6-Diaminoheptanedioate | cytosol | 5.1.1.7 | WP_001160654.1 or EUIG_RS12430 | -
diaminopimelate decarboxylase | meso-2,6-Diaminoheptanedioate + H+ → CO2 + L-lysine | cytosol | 4.1.1.20 | 1068615.3.2661_22.peg or 1068615.3.789_21.peg | -
HMR 6975 | S-Adenosyl-L-methionine + Peptidyl-L-lysine → Protein N6-Methyl-L-Lysine + S-Adenosyl-L-homocysteine | cytosol | 2.1.1.43 | EUIG_RS20900 | -
S-Adenosyl-L-Methionine:Cytochrome-C-L-Lysine N6-Methyltransferase | Protein N6-Methyl-L-Lysine + S-Adenosyl-L-methionine → Protein N6,N6-dimethyl-L-lysine + S-Adenosyl-L-homocysteine | cytosol | 2.1.1.43 | EUIG_RS20900 | -
succinyl-diaminopimelate desuccinylase | H2O + N-Succinyl-LL-2,6-diaminoheptanedioate → LL-2,6-Diaminoheptanedioate + Succinate | cytosol | 3.5.1.18 | 1068615.3.1114.peg | -

Genes: 1068615.3.3341.peg, 1068615.3.1122.peg, EUIG_RS14695, WP_000799956.1, WP_001289162.1, WP_001295331.1, EUIG_RS07435, WP_000045290.1, 1068615.3.2645_17.peg, 1068615.3.2661_22.peg, 1068615.3.789_21.peg, WP_001160654.1, EUIG_RS12430, EUIG_RS20900, EUIG_RS10640, WP_000978647.1, WP_001295380.1, EUIG_RS10855, EUIG_RS08480, EUIG_RS20390, EUIG_RS12255, 1068615.3.1114.peg, 1068615.3.2091_8.peg, 1068615.3.3482.peg